Valine, leucine and isoleucine degradation - Streptococcus mutans UA159-FR
KEGG pathway smua00280
Organism: Streptococcus mutans UA159-FR (Prokaryotes > Bacteria > Bacilli > Streptococcus)
Genes are placed on KEGG's reference pathway by orthology. The organism may not use every step.
Class: Metabolism > Amino acid metabolism

[Reactions]
  L-Leucine <=> 4-Methyl-2-oxopentanoate. L-Leucine + 2-Oxoglutarate <=> 4-Methyl-2-oxopentanoate + L-Glutamate (R01090, EC 2.6.1.42). Catalysed by branched-chain amino acid aminotransferase: SMUFR_1052.
  Enzyme N6-(dihydrolipoyl)lysine => Enzyme N6-(lipoyl)lysine. Enzyme N6-(dihydrolipoyl)lysine + NAD+ <=> Enzyme N6-(lipoyl)lysine + NADH + H+ (R07618, EC 1.8.1.4). Catalysed by dihydrolipoyl dehydrogenase: pdhD (SMUFR_0107), SMUFR_1237.
  Acetyl-CoA + Acetoacetyl-CoA => (S)-3-Hydroxy-3-methylglutaryl-CoA. (S)-3-Hydroxy-3-methylglutaryl-CoA + CoA <=> Acetyl-CoA + H2O + Acetoacetyl-CoA (R01978, EC 2.3.3.10). Catalysed by hydroxymethylglutaryl-CoA synthase: SMUFR_0821.
  L-Valine <=> 3-Methyl-2-oxobutanoic acid. L-Valine + 2-Oxoglutarate <=> 3-Methyl-2-oxobutanoic acid + L-Glutamate (R01214, EC 2.6.1.42). Catalysed by branched-chain amino acid aminotransferase: SMUFR_1052.
  L-Isoleucine <=> (S)-3-Methyl-2-oxopentanoic acid. L-Isoleucine + 2-Oxoglutarate <=> (S)-3-Methyl-2-oxopentanoic acid + L-Glutamate (R02199, EC 2.6.1.42). Catalysed by branched-chain amino acid aminotransferase: SMUFR_1052.
